molybdopterin biosynthesis in Faecalibacterium taiwanense
Subsystem of faecalibacterium_taiwanense (brovolia/bacmodel), a genome-scale metabolic model of Faecalibacterium taiwanense. It holds 3 reactions and 4 genes.

reaction | equation | compartment | EC | gene rule | PMID
rxn16231_c0: GTP 8,9-lyase (cyclic pyranopterin monophosphate-forming) | H2O + GTP => PPi + H+ + 8-amino-2,12,12-trihydroxy-4,4a,5a,6,9,10,11,11a,12,12a-decahydro-[1,3,2]dioxaphosphinino[4',5':5,6]pyrano[3,2-g]pteridine 2-oxide | cytosol | 4.1.99.22 | scaffold4_size319973_27 | -
rxn25837_c0: RXN-9787 | L-Cysteine + a [ThiI sulfur-carrier protein]-L-cysteine => L-Alanine + a ThiI persulfide | cytosol | 2.8.1.7 | scaffold1_size448814_252 or scaffold2_size492260_341 or scaffold5_size311984_100 | -
rxn25838_c0: RXN-9788 | 2 Reducedferredoxin + a ThiI persulfide + Adenylated-ThiS-Proteins => AMP + 2 Oxidizedferredoxin + a [ThiI sulfur-carrier protein]-L-cysteine + C-terminal Gly-NH-CH(2)-C(O)SH residue | cytosol | 2.8.1.7 | scaffold1_size448814_252 or scaffold2_size492260_341 or scaffold5_size311984_100 | -

Genes: scaffold4_size319973_27, scaffold1_size448814_252, scaffold2_size492260_341, scaffold5_size311984_100